BiGGr 562_13780: Cell Envelope Biosynthesis
Organism: Escherichia coli (genome 562.13780)
54 reactions and 37 genes.
The model file names no subsystems; reactions are grouped by the subsystem or pathway that their identifiers have in BiGG, VMH, KEGG or MetaCyc, so a group may be only a fragment of its pathway.

reaction | equation | compartment | EC | gene rule | PMID
PGAMT: phosphoglucosamine mutase | alpha-D-glucosamine 1-phosphate(1-) <=> alpha-D-glucosamine 6-phosphate(1-) | cytosol | 5.4.2.10 | COJAGOOJ_00094 | -
GLUR: glutamate racemase | D-glutamate(1-) <=> L-glutamate(1-) | cytosol | 5.1.1.3 | COJAGOOJ_03799 | -
G1PACT: glucosamine-1-phosphate N-acetyltransferase | acetyl-CoA(4-) + alpha-D-glucosamine 1-phosphate(1-) => N-acetyl-alpha-D-glucosamine 1-phosphate(2-) + coenzyme A(4-) + hydron | cytosol | 2.3.1.157, 2.3.1.4 | COJAGOOJ_04039 | -
UAGDP: UDP-N-acetylglucosamine diphosphorylase | N-acetyl-alpha-D-glucosamine 1-phosphate(2-) + hydron + UTP(4-) => diphosphate(3-) + UDP-N-acetyl-alpha-D-glucosamine(2-) | cytosol | 2.7.7.23 | COJAGOOJ_04039 | -
UAG2E: UDP-N-acetylglucosamine 2-epimerase | UDP-N-acetyl-alpha-D-glucosamine(2-) <=> UDP-N-acetyl-alpha-D-mannosamine(2-) | cytosol | 5.1.3.14 | COJAGOOJ_03986 | -
UACMAMO: UDP-N-acetyl-D-mannosamine oxidoreductase | H2O + 2 NAD(1-) + UDP-N-acetyl-alpha-D-mannosamine(2-) => 3 hydron + 2 NADH(2-) + UDP-N-acetyl-alpha-D-mannosaminouronate(3-) | cytosol | 1.1.1.336 | COJAGOOJ_03985 | -
GOFUCR: GDP-4-oxo-L-fucose reductase | GDP-4-dehydro-6-deoxy-alpha-D-mannose(2-) + hydron + NADPH(4-) => GDP-beta-L-fucose(2-) + NADP(3-) | cytosol | 1.1.1.271 | COJAGOOJ_01202 | -
G1PTT: glucose-1-phosphate thymidylyltransferase | dTTP(4-) + D-glucopyranose 1-phosphate(2-) + hydron => dTDP-alpha-D-glucose(2-) + diphosphate(3-) | cytosol | 2.7.7.24 | COJAGOOJ_03983 | -
TDPGDH: dTDPglucose 4,6-dehydratase | dTDP-alpha-D-glucose(2-) => dTDP-4-dehydro-6-deoxy-alpha-D-glucose(2-) + H2O | cytosol | 4.2.1.46 | COJAGOOJ_03984 | -
TDPDRE: dTDP-4-dehydrorhamnose 3,5-epimerase | dTDP-4-dehydro-6-deoxy-alpha-D-glucose(2-) => dTDP-4-dehydro-beta-L-rhamnose(2-) | cytosol | 5.1.3.13 | GAP | -
TDPDRR: dTDP-4-dehydrorhamnose reductase | dTDP-4-dehydro-beta-L-rhamnose(2-) + hydron + NADPH(4-) => dTDP-6-deoxy-beta-L-mannose(2-) + NADP(3-) | cytosol | 1.1.1.133 | GAP | -
UAPGR: UDP-N-acetylenolpyruvoylglucosamine reductase | hydron + NADPH(4-) + UDP-N-acetyl-3-O-(1-carboxylatovinyl)-alpha-D-glucosamine(3-) => NADP(3-) + UDP-N-acetyl-alpha-D-muramate(3-) | cytosol | 1.3.1.98 | COJAGOOJ_03793 | -
UAMAS: UDP-N-acetylmuramoyl-L-alanine synthetase | L-alanine + ATP(4-) + UDP-N-acetyl-alpha-D-muramate(3-) => ADP(3-) + hydron + phosphate + UDP-N-acetylmuramoyl-L-alaninate(3-) | cytosol | 6.3.2.8 | COJAGOOJ_03250 | -
ALAALAr: D-alanine-D-alanine ligase (reversible) | 2 D-alanine + ATP(4-) <=> ADP(3-) + D-alanyl-D-alanine zwitterion + hydron + phosphate | cytosol | 6.3.2.4 | COJAGOOJ_02948 or COJAGOOJ_03249 | -
UGMDDS: UDP-N-acetylmuramoyl-L-alanyl-D-glutamyl-meso-2,6-diaminopimeloyl-D-alanyl-D-alanine synthetase | D-alanyl-D-alanine zwitterion + ATP(4-) + UDP-N-acetyl-alpha-D-muramoyl-L-alanyl-D-gamma-glutamyl-meso-2,6-diaminoheptanedioate(4-) => ADP(3-) + hydron + phosphate + UDP-N-acetylmuramoyl-L-alanyl-gamma-D-glutamyl-meso-2,6-diaminopimeloyl-D-alanyl-D-alaninate(4-) | cytosol | 6.3.2.10 | COJAGOOJ_03255 | -
GALUi: UTP-glucose-1-phosphate uridylyltransferase (irreversible) | D-glucopyranose 1-phosphate(2-) + hydron + UTP(4-) => diphosphate(3-) + UDP-alpha-D-glucose(2-) | cytosol | 2.7.7.64, 2.7.7.9 | COJAGOOJ_01213 | -
UDPGD: UDPglucose 6-dehydrogenase | H2O + 2 NAD(1-) + UDP-alpha-D-glucose(2-) => 3 hydron + 2 NADH(2-) + UDP-alpha-D-glucuronate(3-) | cytosol | 1.1.1.22 | COJAGOOJ_01227 | -
MAN1PT2: mannose-1-phosphate guanylyltransferase (GDP) | GDP(3-) + hydron + alpha-D-mannose 1-phosphate(2-) => GDP-alpha-D-mannose(2-) + phosphate | cytosol | 2.7.7.22 | COJAGOOJ_01219 | -
GDPMNH: GDP-mannose mannosyl hydrolase | GDP-alpha-D-mannose(2-) + H2O => GDP(3-) + hydron + D-mannopyranose | cytosol | - | COJAGOOJ_01203 | -
GDPMNP: GDP-mannose phyrophosphatase | GDP-alpha-D-mannose(2-) + H2O => guanosine 5'-monophosphate(2-) + 2 hydron + alpha-D-mannose 1-phosphate(2-) | cytosol | 3.6.1.-, 3.6.1.21 | COJAGOOJ_00799 | -
UDPGPT: undecaprenyl-phosphate glucose phosphotransferase | ditrans,polycis-undecaprenyl phosphate(2-) + UDP-alpha-D-glucose(2-) <=> alpha-D-glucosyl ditrans,polycis-undecaprenyl diphosphate(2-) + uridine 5'-monophosphate(2-) | cytosol | - | COJAGOOJ_01207 | -
PAPPT3: phospho-N-acetylmuramoyl-pentapeptide-transferase (meso-2,6-diaminopimelate) | ditrans,polycis-undecaprenyl phosphate(2-) + UDP-N-acetylmuramoyl-L-alanyl-gamma-D-glutamyl-meso-2,6-diaminopimeloyl-D-alanyl-D-alaninate(4-) => undecaprenyldiphospho-N-acetylmuramoyl-L-alanyl-D-gamma-glutamyl-meso-2,6-diaminopimeloyl-D-alanyl-D-alanine(4-) + uridine 5'-monophosphate(2-) | cytosol | 2.7.8.13 | COJAGOOJ_03254 | -
UAGPT3: UDP-N-acetylglucosamine-N-acetylmuramyl-(pentapeptide)pyrophosphoryl-undecaprenol N-acetylglucosamine transferase | UDP-N-acetyl-alpha-D-glucosamine(2-) + undecaprenyldiphospho-N-acetylmuramoyl-L-alanyl-D-gamma-glutamyl-meso-2,6-diaminopimeloyl-D-alanyl-D-alanine(4-) => hydron + undecaprenyldiphospho-N-acetyl-(N-acetylglucosaminyl)muramoyl-L-alanyl-D-gamma-glutamyl-meso-2,6-diaminopimeloyl-D-alanyl-D-alanine(4-) + UDP(3-) | cytosol | 2.4.1.227 | COJAGOOJ_03251 | -
UAMAGS: UDP-N-acetylmuramoyl-L-alanyl-D-glutamate synthetase | ATP(4-) + D-glutamate(1-) + UDP-N-acetylmuramoyl-L-alaninate(3-) => ADP(3-) + hydron + phosphate + UDP-N-acetyl-alpha-D-muramoyl-L-alanyl-D-glutamate(4-) | cytosol | 6.3.2.9 | COJAGOOJ_03253 | -
UAAGDS: UDP-N-acetylmuramoyl-L-alanyl-D-glutamyl-meso-2,6-diaminopimelate synthetase | meso-2,6-diaminopimelic acid dizwitterion + ATP(4-) + UDP-N-acetyl-alpha-D-muramoyl-L-alanyl-D-glutamate(4-) => ADP(3-) + hydron + phosphate + UDP-N-acetyl-alpha-D-muramoyl-L-alanyl-D-gamma-glutamyl-meso-2,6-diaminoheptanedioate(4-) | cytosol | 6.3.2.13 | COJAGOOJ_03256 | -
ACMAMUT: UDP-N-acetyl-D-mannosaminuronic acid transferase | UDP-N-acetyl-alpha-D-mannosaminouronate(3-) + N-acetyl-alpha-D-glucosaminyl-1-diphospho-ditrans,polycis-undecaprenol(2-) => hydron + UDP(3-) + beta-D-ManNAcA-(1->4)-alpha-D-GlcNAc-1-diphospho-ditrans,polycis-undecaprenol(3-) | cytosol | 2.4.1.180 | COJAGOOJ_03977 | -
ACGAMT: UDP-N-acetylglucosamine:undecaprenylphosphate N-acetylglucosamine -1-phosphate transferase | UDP-N-acetyl-alpha-D-glucosamine(2-) + ditrans,polycis-undecaprenyl phosphate(2-) => uridine 5'-monophosphate(2-) + N-acetyl-alpha-D-glucosaminyl-1-diphospho-ditrans,polycis-undecaprenol(2-) | cytosol | - | COJAGOOJ_03988 | -
FACOAL160t2pp: fatty-acid-CoA ligase (hexadecanoate transport via vectoral Co-A coupling) | ATP(4-) [cytosol] + coenzyme A(4-) [cytosol] + hydron [periplasm] + hexadecanoate [periplasm] => adenosine 5'-monophosphate(2-) [cytosol] + hydron [cytosol] + palmitoyl-CoA(4-) [cytosol] + diphosphate(3-) [cytosol] | several | - | COJAGOOJ_01644 or COJAGOOJ_01541 | -
FACOAE160: fatty-acid-CoA thioesterase (hexadecanoate) | H2O + palmitoyl-CoA(4-) => coenzyme A(4-) + hydron + hexadecanoate | cytosol | 3.1.2.2, 3.1.2.22 | COJAGOOJ_02876 | -
FACOAL180t2pp: fatty-acid-CoA ligase (octadecanoate transport via vectoral Co-A coupling) | ATP(4-) [cytosol] + coenzyme A(4-) [cytosol] + hydron [periplasm] + octadecanoate [periplasm] => adenosine 5'-monophosphate(2-) [cytosol] + hydron [cytosol] + diphosphate(3-) [cytosol] + stearoyl-CoA(4-) [cytosol] | several | - | COJAGOOJ_01644 or COJAGOOJ_01541 | -
FACOAE180: fatty-acid-CoA thioesterase (octadecanoate) | H2O + stearoyl-CoA(4-) => coenzyme A(4-) + hydron + octadecanoate | cytosol | 3.1.2.2 | COJAGOOJ_02876 | -
FACOAL80t2pp: fatty-acid-CoA ligase (octanoate transport via vectoral Co-A coupling) | ATP(4-) [cytosol] + coenzyme A(4-) [cytosol] + hydron [periplasm] + octanoate [periplasm] => adenosine 5'-monophosphate(2-) [cytosol] + hydron [cytosol] + octanoyl-CoA(4-) [cytosol] + diphosphate(3-) [cytosol] | several | - | COJAGOOJ_01541 or COJAGOOJ_01644 | -
FACOAE80: fatty-acid-CoA thioesterase (octanoate) | H2O + octanoyl-CoA(4-) => coenzyme A(4-) + hydron + octanoate | cytosol | - | COJAGOOJ_02876 | -
FACOAL60t2pp: fatty-acid-CoA ligase (hexanoate transport via vectoral Co-A coupling) | ATP(4-) [cytosol] + coenzyme A(4-) [cytosol] + hydron [periplasm] + hexanoate [periplasm] => adenosine 5'-monophosphate(2-) [cytosol] + hydron [cytosol] + hexanoyl-CoA(4-) [cytosol] + diphosphate(3-) [cytosol] | several | - | COJAGOOJ_01541 or COJAGOOJ_01644 | -
FACOAE60: fatty-acid-CoA thioesterase (hexanoate) | H2O + hexanoyl-CoA(4-) => coenzyme A(4-) + hydron + hexanoate | cytosol | - | COJAGOOJ_02876 | -
FACOAL100t2pp: fatty-acid-CoA ligase (decanoate transport via vectoral Co-A coupling) | ATP(4-) [cytosol] + coenzyme A(4-) [cytosol] + decanoate [periplasm] + hydron [periplasm] => adenosine 5'-monophosphate(2-) [cytosol] + decanoyl-CoA(4-) [cytosol] + hydron [cytosol] + diphosphate(3-) [cytosol] | several | - | COJAGOOJ_01541 or COJAGOOJ_01644 | -
FACOAE100: fatty-acid-CoA thioesterase (decanoate) | decanoyl-CoA(4-) + H2O => coenzyme A(4-) + decanoate + hydron | cytosol | 3.1.2.2 | COJAGOOJ_02876 | -
FACOAL120t2pp: fatty-acid-CoA ligase (dodecanoate transport via vectoral Co-A coupling) | ATP(4-) [cytosol] + coenzyme A(4-) [cytosol] + dodecanoate [periplasm] + hydron [periplasm] => adenosine 5'-monophosphate(2-) [cytosol] + lauroyl-CoA(4-) [cytosol] + hydron [cytosol] + diphosphate(3-) [cytosol] | several | - | COJAGOOJ_01644 or COJAGOOJ_01541 | -
FACOAE120: fatty-acid-CoA thioesterase (dodecanoate) | lauroyl-CoA(4-) + H2O => coenzyme A(4-) + dodecanoate + hydron | cytosol | 3.1.2.2 | COJAGOOJ_02876 | -
FACOAL140t2pp: fatty-acid-CoA ligase (tetradecanoate transport via vectoral Co-A coupling) | ATP(4-) [cytosol] + coenzyme A(4-) [cytosol] + hydron [periplasm] + tetradecanoate [periplasm] => adenosine 5'-monophosphate(2-) [cytosol] + hydron [cytosol] + diphosphate(3-) [cytosol] + myristoyl-CoA(4-) [cytosol] | several | - | COJAGOOJ_01644 or COJAGOOJ_01541 | -
FACOAE140: fatty-acid-CoA thioesterase (tetradecanoate) | H2O + myristoyl-CoA(4-) => coenzyme A(4-) + hydron + tetradecanoate | cytosol | 3.1.2.2 | COJAGOOJ_02876 | -
FACOAL181t2pp: fatty-acid-CoA ligase (octadecenoate transport via vectoral Co-A coupling) | ATP(4-) [cytosol] + coenzyme A(4-) [cytosol] + hydron [periplasm] + oleate [periplasm] => adenosine 5'-monophosphate(2-) [cytosol] + hydron [cytosol] + oleoyl-CoA(4-) [cytosol] + diphosphate(3-) [cytosol] | several | - | COJAGOOJ_01541 or COJAGOOJ_01644 | -
FACOAE181: fatty-acid-CoA thioesterase (octadecenoate) | H2O + oleoyl-CoA(4-) => coenzyme A(4-) + hydron + oleate | cytosol | - | COJAGOOJ_02876 | -
FACOAL141t2pp: fatty-acid-CoA ligase (tetradecenoate transport via vectoral Co-A coupling) | ATP(4-) [cytosol] + coenzyme A(4-) [cytosol] + hydron [periplasm] + myristoleate [periplasm] => adenosine 5'-monophosphate(2-) [cytosol] + hydron [cytosol] + diphosphate(3-) [cytosol] + (9Z)-myristoleoyl-CoA(4-) [cytosol] | several | - | COJAGOOJ_01644 or COJAGOOJ_01541 | -
FACOAE141: fatty-acid-CoA thioesterase (tetradecenoate) | H2O + (9Z)-myristoleoyl-CoA(4-) => coenzyme A(4-) + hydron + myristoleate | cytosol | - | COJAGOOJ_02876 | -
FACOAL161t2pp: fatty-acid-CoA ligase (hexadecenoate transport via vectoral Co-A coupling) | ATP(4-) [cytosol] + coenzyme A(4-) [cytosol] + hydron [periplasm] + palmitoleate [periplasm] => adenosine 5'-monophosphate(2-) [cytosol] + hydron [cytosol] + palmitoleoyl-CoA(4-) [cytosol] + diphosphate(3-) [cytosol] | several | - | COJAGOOJ_01541 or COJAGOOJ_01644 | -
FACOAE161: fatty-acid-CoA thioesterase (hexadecenoate) | H2O + palmitoleoyl-CoA(4-) => coenzyme A(4-) + hydron + palmitoleate | cytosol | - | COJAGOOJ_02876 | -
GF6PTA: glutamine-fructose-6-phosphate transaminase | beta-D-fructofuranose 6-phosphate(2-) + L-glutamine => alpha-D-glucosamine 6-phosphate(1-) + L-glutamate(1-) | cytosol | 2.6.1.16 | COJAGOOJ_04040 | -
ETHAAL: Ethanolamine ammonia-lyase | ethanolaminium(1+) => acetaldehyde + ammonium | cytosol | 4.3.1.7 | COJAGOOJ_00816 and COJAGOOJ_00817 | -
MI1PP: myo-inositol 1-phosphatase | H2O + 1D-myo-inositol 1-phosphate(2-) => myo-inositol + phosphate | cytosol | 3.1.3.25 | COJAGOOJ_00729 | -
UDCPDP: undecaprenyl-diphosphatase | H2O + ditrans,polycis-undecaprenyl diphosphate(3-) => hydron + phosphate + ditrans,polycis-undecaprenyl phosphate(2-) | cytosol | - | COJAGOOJ_02512 or COJAGOOJ_02098 or COJAGOOJ_00217 | -
UDCPDPpp: undecaprenyl-diphosphatase (periplasm) | H2O + ditrans,polycis-undecaprenyl diphosphate(3-) => hydron + phosphate + ditrans,polycis-undecaprenyl phosphate(2-) | periplasm | - | COJAGOOJ_02098 or COJAGOOJ_00217 or COJAGOOJ_02512 | -
KDUI: 5-keto-4-deoxyuronate isomerase | 5-dehydro-4-deoxy-D-glucuronate => 3-deoxy-D-glycero-hexo-2,5-diulosonate | cytosol | - | COJAGOOJ_00430 | -
UDPGALM: UDPgalactopyranose mutase | UDP-alpha-D-galactose(2-) => UDP-alpha-D-galactofuranose(2-) | cytosol | 5.4.99.9 | GAP | -